1622075.0 (lanl/friendlyNets): Amino sugar and nucleotide sugar metabolism
Organism: Olsenella massiliensis
10 reactions and 9 genes.
The model file names no subsystems; reactions are grouped by the subsystem or pathway that their identifiers have in BiGG, VMH, KEGG or MetaCyc, so a group may be only a fragment of its pathway.

1. N-Acetyl-D-glucosamine-6-phosphate amidohydrolase, EC 3.5.1.25
   N-Acetyl-D-glucosamine 6-phosphate + H2O <=> Acetate + D-Glucosamine phosphate  (cytosol)
   Genes: WP_058271163.1

2. D-glucosamine-6-phosphate aminohydrolase (ketol isomerizing), EC 3.5.99.6
   H2O + D-Glucosamine phosphate => NH3 + D-fructose-6-phosphate  (cytosol)
   Genes: WP_058270753.1

3. D-Glucosamine 1-phosphate 1,6-phosphomutase, EC 5.4.2.10
   D-Glucosamine1-phosphate <=> D-Glucosamine phosphate  (cytosol)
   Genes: WP_058270882.1 or WP_058271214.1

4. N-Acetyl-D-glucosamine 6-phosphate 2-epimerase, EC 5.1.3.9
   N-Acetyl-D-glucosamine 6-phosphate <=> N-Acetylmannosamine 6-phosphate  (cytosol)
   Genes: WP_058269946.1

5. UDP-N-acetylmuramate:NADP+ oxidoreductase, EC 1.1.1.158, 1.3.1.98
   NADP + UDP-MurNAc <=> UDP-N-acetylglucosamine enolpyruvate + NADPH + H+  (cytosol)
   Genes: WP_058270640.1 or WP_058270507.1

6. Acetyl-CoA:D-glucosamine-1-phosphate N-acetyltransferase, EC 2.3.1.157
   D-Glucosamine1-phosphate + Acetyl-CoA => N-Acetyl-D-glucosamine1-phosphate + CoA + H+  (cytosol)
   Genes: WP_058270596.1 and WP_058270596.1

7. UTP:N-acetyl-alpha-D-glucosamine-1-phosphate uridylyltransferase, EC 2.7.7.23
   UTP + N-Acetyl-D-glucosamine1-phosphate => PPi + UDP-N-acetylglucosamine  (cytosol)
   Genes: WP_058270596.1 and WP_058270596.1

8. Phosphoenolpyruvate:UDP-N-acetyl-D-glucosamine 1-carboxyvinyl-transferase, EC 2.5.1.7
   UDP-N-acetylglucosamine + Phosphoenolpyruvate => Phosphate + UDP-N-acetylglucosamine enolpyruvate  (cytosol)
   Genes: WP_058270733.1

9. UDP-N-acetyl-D-glucosamine 4-epimerase, EC 5.1.3.2, 5.1.3.7
   UDP-N-acetylglucosamine => UDP-N-acetyl-D-galactosamine  (cytosol)

10. UDP-N-acetyl-D-glucosamine 2-epimerase, EC 5.1.3.14
   UDP-N-acetylglucosamine => UDP-N-acetyl-D-mannosamine  (cytosol)

Genes: WP_058271163.1, WP_058270753.1, WP_058269946.1, WP_058270640.1, WP_058270507.1, WP_058270733.1, WP_058270596.1, WP_058270882.1, WP_058271214.1